# Biosynthesis of amino acids - Pedobacter steynii
KEGG pathway psty01230
Organism: Pedobacter steynii (Prokaryotes > Bacteria > Bacteroidota > Pedobacter)
Genes are placed on KEGG's reference pathway by orthology. The organism may not use every step.
Class: Pathway map

This map presents a modular architecture of the biosynthesis pathways of twenty amino acids, which may be viewed as consisting of the core part and its extensions. The core part is the KEGG module for conversion of three-carbon compounds from glyceraldehyde-3P to pyruvate, together with the pathways around serine and glycine. This KEGG module is the most conserved one in the KEGG MODULE database and is found in almost all the completely sequenced genomes. The extensions are the pathways containing the reaction modules RM001, RM033, RM032, and RM002 for biosynthesis of branched-chain amino acids (left) and basic amino acids (bottom), and the pathways for biosynthesis of histidine and aromatic amino acids (top right). It is interesting to note that the so-called essential amino acids that cannot be synthesized in human and other organisms generally appear in these extensions. Furthermore, the bottom extension of basic amino acids appears to be most divergent containing multiple pathways for lysine biosynthesis and multiple gene sets for arginine biosynthesis.

Valine/isoleucine biosynthesis, pyruvate => valine / 2-oxobutanoate => isoleucine (module M00019, complete in this genome)
1) Pyruvate => (S)-2-Acetolactate. (S)-2-Acetolactate + CO2 <=> 2 Pyruvate (R00226, EC 2.2.1.6). Catalysed by acetolactate synthase I/II/III large subunit: BFS30_09175; acetolactate synthase I/III small subunit: BFS30_09170.
2) (S)-2-Acetolactate <=> 3-Hydroxy-3-methyl-2-oxobutanoic acid (R05071, EC 1.1.1.86). Catalysed by ketol-acid reductoisomerase: BFS30_09165.
3) 3-Hydroxy-3-methyl-2-oxobutanoic acid => (R)-2,3-Dihydroxy-3-methylbutanoate. (R)-2,3-Dihydroxy-3-methylbutanoate + NADP+ <=> 3-Hydroxy-3-methyl-2-oxobutanoic acid + NADPH + H+ (R04440, EC 1.1.1.86). Catalysed by ketol-acid reductoisomerase: BFS30_09165.
Alternative to steps 2-3: (S)-2-Acetolactate => (R)-2,3-Dihydroxy-3-methylbutanoate. (R)-2,3-Dihydroxy-3-methylbutanoate + NADP+ <=> (S)-2-Acetolactate + NADPH + H+ (R04439, EC 1.1.1.86). Catalysed by ketol-acid reductoisomerase: BFS30_09165.
4) (R)-2,3-Dihydroxy-3-methylbutanoate => 3-Methyl-2-oxobutanoic acid. (R)-2,3-Dihydroxy-3-methylbutanoate <=> 3-Methyl-2-oxobutanoic acid + H2O (R04441, EC 4.2.1.9). Catalysed by dihydroxy-acid dehydratase: BFS30_09180.
5) 3-Methyl-2-oxobutanoic acid <=> L-Valine. L-Valine + 2-Oxoglutarate <=> 3-Methyl-2-oxobutanoic acid + L-Glutamate (R01214, EC 2.6.1.42). Catalysed by branched-chain amino acid aminotransferase: BFS30_03835, BFS30_09185, BFS30_11280.
6) New starting compound: 2-Oxobutanoate => (S)-2-Aceto-2-hydroxybutanoate. Pyruvate + 2-Oxobutanoate <=> (S)-2-Aceto-2-hydroxybutanoate + CO2 (R08648, EC 2.2.1.6). Catalysed by acetolactate synthase I/II/III large subunit: BFS30_09175; acetolactate synthase I/III small subunit: BFS30_09170.
7) (S)-2-Aceto-2-hydroxybutanoate <=> (R)-3-Hydroxy-3-methyl-2-oxopentanoate (R05069, EC 1.1.1.86). Catalysed by ketol-acid reductoisomerase: BFS30_09165.
8) (R)-3-Hydroxy-3-methyl-2-oxopentanoate => (R)-2,3-Dihydroxy-3-methylpentanoate. (R)-2,3-Dihydroxy-3-methylpentanoate + NADP+ <=> (R)-3-Hydroxy-3-methyl-2-oxopentanoate + NADPH + H+ (R05068, EC 1.1.1.86). Catalysed by ketol-acid reductoisomerase: BFS30_09165.
9) (R)-2,3-Dihydroxy-3-methylpentanoate => (S)-3-Methyl-2-oxopentanoic acid. (R)-2,3-Dihydroxy-3-methylpentanoate <=> (S)-3-Methyl-2-oxopentanoic acid + H2O (R05070, EC 4.2.1.9). Catalysed by dihydroxy-acid dehydratase: BFS30_09180.
10) (S)-3-Methyl-2-oxopentanoic acid <=> L-Isoleucine. L-Isoleucine + 2-Oxoglutarate <=> (S)-3-Methyl-2-oxopentanoic acid + L-Glutamate (R02199, EC 2.6.1.42). Catalysed by branched-chain amino acid aminotransferase: BFS30_03835, BFS30_09185, BFS30_11280.

Histidine biosynthesis, PRPP => histidine (module M00026, complete in this genome)
1) 5-Phospho-alpha-D-ribose 1-diphosphate => 1-(5-Phospho-D-ribosyl)-ATP. 1-(5-Phospho-D-ribosyl)-ATP + Diphosphate <=> ATP + 5-Phospho-alpha-D-ribose 1-diphosphate (R01071, EC 2.4.2.17). Catalysed by ATP phosphoribosyltransferase: BFS30_14940.
2) 1-(5-Phospho-D-ribosyl)-ATP => Phosphoribosyl-AMP. 1-(5-Phospho-D-ribosyl)-ATP + H2O <=> Phosphoribosyl-AMP + Diphosphate (R04035, EC 3.6.1.31). Catalysed by phosphoribosyl-AMP cyclohydrolase / phosphoribosyl-ATP pyrophosphohydrolase: BFS30_14905.
3) Phosphoribosyl-AMP => 5-(5-Phospho-D-ribosylaminoformimino)-1-(5-phosphoribosyl)-imidazole-4-carboxamide. Phosphoribosyl-AMP + H2O <=> 5-(5-Phospho-D-ribosylaminoformimino)-1-(5-phosphoribosyl)-imidazole-4-carboxamide (R04037, EC 3.5.4.19). Catalysed by phosphoribosyl-AMP cyclohydrolase / phosphoribosyl-ATP pyrophosphohydrolase: BFS30_14905.
4) 5-(5-Phospho-D-ribosylaminoformimino)-1-(5-phosphoribosyl)-imidazole-4-carboxamide <=> N-(5'-Phospho-D-1'-ribulosylformimino)-5-amino-1-(5''-phospho-D-ribosyl)-4-imidazolecarboxamide (R04640, EC 5.3.1.16). Catalysed by phosphoribosylformimino-5-aminoimidazole carboxamide ribotide isomerase: BFS30_14915.
5) N-(5'-Phospho-D-1'-ribulosylformimino)-5-amino-1-(5''-phospho-D-ribosyl)-4-imidazolecarboxamide => D-erythro-1-(Imidazol-4-yl)glycerol 3-phosphate. N-(5'-Phospho-D-1'-ribulosylformimino)-5-amino-1-(5''-phospho-D-ribosyl)-4-imidazolecarboxamide + L-Glutamine <=> D-erythro-1-(Imidazol-4-yl)glycerol 3-phosphate + 1-(5'-Phosphoribosyl)-5-amino-4-imidazolecarboxamide + L-Glutamate (R04558, EC 4.3.2.10). Catalysed by imidazole glycerol-phosphate synthase subunit HisF: BFS30_14910; imidazole glycerol-phosphate synthase subunit HisH: BFS30_14920.
6) D-erythro-1-(Imidazol-4-yl)glycerol 3-phosphate => 3-(Imidazol-4-yl)-2-oxopropyl phosphate. D-erythro-1-(Imidazol-4-yl)glycerol 3-phosphate <=> 3-(Imidazol-4-yl)-2-oxopropyl phosphate + H2O (R03457, EC 4.2.1.19). Catalysed by imidazoleglycerol-phosphate dehydratase / histidinol-phosphatase: BFS30_14925.
7) 3-(Imidazol-4-yl)-2-oxopropyl phosphate => L-Histidinol phosphate. L-Histidinol phosphate + 2-Oxoglutarate <=> 3-(Imidazol-4-yl)-2-oxopropyl phosphate + L-Glutamate (R03243, EC 2.6.1.9). Catalysed by histidinol-phosphate aminotransferase: BFS30_14930.
8) L-Histidinol phosphate => L-Histidinol. L-Histidinol phosphate + H2O <=> L-Histidinol + Orthophosphate (R03013, EC 3.1.3.15). Catalysed by imidazoleglycerol-phosphate dehydratase / histidinol-phosphatase: BFS30_14925.
9) L-Histidinol => L-Histidinal. L-Histidinol + NAD+ <=> L-Histidinal + NADH + H+ (R03012, EC 1.1.1.23). Catalysed by histidinol dehydrogenase: BFS30_14935.
10) L-Histidinal => L-Histidine. L-Histidinal + H2O + NAD+ <=> L-Histidine + NADH + H+ (R01163, EC 1.1.1.23). Catalysed by histidinol dehydrogenase: BFS30_14935.

Tryptophan biosynthesis, chorismate => tryptophan (module M00023, complete in this genome)
1) Chorismate => Anthranilate. Chorismate + Ammonia <=> Anthranilate + Pyruvate + H2O (R00985, EC 4.1.3.27). Catalysed by anthranilate synthase component I: BFS30_05990; anthranilate synthase component II: BFS30_05995. Alternatively: Chorismate + L-Glutamine <=> Anthranilate + Pyruvate + L-Glutamate (R00986, EC 4.1.3.27). Catalysed by anthranilate synthase component I: BFS30_05990; anthranilate synthase component II: BFS30_05995.
2) Anthranilate => N-(5-Phospho-D-ribosyl)anthranilate. N-(5-Phospho-D-ribosyl)anthranilate + Diphosphate <=> Anthranilate + 5-Phospho-alpha-D-ribose 1-diphosphate (R01073, EC 2.4.2.18). Catalysed by anthranilate phosphoribosyltransferase: BFS30_16535.
3) N-(5-Phospho-D-ribosyl)anthranilate <=> 1-(2-Carboxyphenylamino)-1-deoxy-D-ribulose 5-phosphate (R03509, EC 5.3.1.24). Catalysed by phosphoribosylanthranilate isomerase: BFS30_16540.
4) 1-(2-Carboxyphenylamino)-1-deoxy-D-ribulose 5-phosphate => Indoleglycerol phosphate. 1-(2-Carboxyphenylamino)-1-deoxy-D-ribulose 5-phosphate <=> Indoleglycerol phosphate + CO2 + H2O (R03508, EC 4.1.1.48). Catalysed by indole-3-glycerol phosphate synthase: BFS30_06000.
5) Indoleglycerol phosphate => L-Tryptophan. L-Serine + Indoleglycerol phosphate <=> L-Tryptophan + D-Glyceraldehyde 3-phosphate + H2O (R02722, EC 4.2.1.20). Catalysed by tryptophan synthase alpha chain: BFS30_16550; tryptophan synthase beta chain: BFS30_16545.

Glycolysis, core module involving three-carbon compounds (module M00002, complete in this genome)
1) Glycerone phosphate <=> D-Glyceraldehyde 3-phosphate. D-Glyceraldehyde 3-phosphate <=> Glycerone phosphate (R01015, EC 5.3.1.1). Catalysed by triosephosphate isomerase (TIM): BFS30_00925.
2) D-Glyceraldehyde 3-phosphate <=> 3-Phospho-D-glyceroyl phosphate. D-Glyceraldehyde 3-phosphate + Orthophosphate + NAD+ <=> 3-Phospho-D-glyceroyl phosphate + NADH + H+ (R01061, EC 1.2.1.12). Catalysed by glyceraldehyde 3-phosphate dehydrogenase (phosphorylating): BFS30_09960, BFS30_10280, BFS30_16620, BFS30_23945.
3) 3-Phospho-D-glyceroyl phosphate <=> 3-Phospho-D-glycerate. ATP + 3-Phospho-D-glycerate <=> ADP + 3-Phospho-D-glyceroyl phosphate (R01512, EC 2.7.2.3). Catalysed by phosphoglycerate kinase: BFS30_09970.
4) 3-Phospho-D-glycerate <=> 2-Phospho-D-glycerate. 2-Phospho-D-glycerate <=> 3-Phospho-D-glycerate (R01518, EC 5.4.2.12). Catalysed by 2,3-bisphosphoglycerate-independent phosphoglycerate mutase: BFS30_04240.
5) 2-Phospho-D-glycerate <=> Phosphoenolpyruvate. 2-Phospho-D-glycerate <=> Phosphoenolpyruvate + H2O (R00658, EC 4.2.1.11). Catalysed by enolase 1/2/3: BFS30_13100.
6) Phosphoenolpyruvate => Pyruvate. ATP + Pyruvate <=> ADP + Phosphoenolpyruvate (R00200, EC 2.7.1.40). Catalysed by pyruvate kinase: BFS30_05855.

Threonine biosynthesis, aspartate => homoserine => threonine (module M00018, complete in this genome)
1) L-Aspartate => 4-Phospho-L-aspartate. ATP + L-Aspartate <=> ADP + 4-Phospho-L-aspartate (R00480, EC 2.7.2.4). Catalysed by aspartate kinase: BFS30_03875, BFS30_17650, BFS30_20330; bifunctional aspartokinase / homoserine dehydrogenase 1: BFS30_07280.
2) 4-Phospho-L-aspartate => L-Aspartate 4-semialdehyde. L-Aspartate 4-semialdehyde + Orthophosphate + NADP+ <=> 4-Phospho-L-aspartate + NADPH + H+ (R02291, EC 1.2.1.11). Catalysed by aspartate-semialdehyde dehydrogenase: BFS30_08010.
3) L-Aspartate 4-semialdehyde => L-Homoserine. L-Homoserine + NAD+ <=> L-Aspartate 4-semialdehyde + NADH + H+ (R01773, EC 1.1.1.3). Catalysed by homoserine dehydrogenase: BFS30_26540; bifunctional aspartokinase / homoserine dehydrogenase 1: BFS30_07280. Alternatively: L-Homoserine + NADP+ <=> L-Aspartate 4-semialdehyde + NADPH + H+ (R01775, EC 1.1.1.3). Catalysed by homoserine dehydrogenase: BFS30_26540; bifunctional aspartokinase / homoserine dehydrogenase 1: BFS30_07280.
4) L-Homoserine => O-Phospho-L-homoserine. ATP + L-Homoserine <=> ADP + O-Phospho-L-homoserine (R01771, EC 2.7.1.39). Catalysed by homoserine kinase: BFS30_07285.
5) O-Phospho-L-homoserine => L-Threonine. O-Phospho-L-homoserine + H2O <=> L-Threonine + Orthophosphate (R01466, EC 4.2.3.1). Catalysed by threonine synthase: BFS30_07290.

Pentose phosphate pathway, non-oxidative phase, fructose-6P => ribose-5P (module M00007, complete in this genome)
1) D-Fructose 6-phosphate + D-Glyceraldehyde 3-phosphate <=> D-Erythrose 4-phosphate + D-Xylulose 5-phosphate (R01067, EC 2.2.1.1). Catalysed by transketolase: BFS30_13885, BFS30_13890.
2) D-Erythrose 4-phosphate + D-Fructose 6-phosphate <=> Sedoheptulose 7-phosphate + D-Glyceraldehyde 3-phosphate. Sedoheptulose 7-phosphate + D-Glyceraldehyde 3-phosphate <=> D-Erythrose 4-phosphate + D-Fructose 6-phosphate (R08575, EC 2.2.1.2). Catalysed by transaldolase: BFS30_23895.
3) Sedoheptulose 7-phosphate + D-Glyceraldehyde 3-phosphate <=> D-Ribose 5-phosphate + D-Xylulose 5-phosphate (R01641, EC 2.2.1.1). Catalysed by transketolase: BFS30_13885, BFS30_13890.
4) D-Xylulose 5-phosphate <=> D-Ribulose 5-phosphate. D-Ribulose 5-phosphate <=> D-Xylulose 5-phosphate (R01529, EC 5.1.3.1). Catalysed by ribulose-phosphate 3-epimerase: BFS30_26630.
5) D-Ribulose 5-phosphate <=> D-Ribose 5-phosphate. D-Ribose 5-phosphate <=> D-Ribulose 5-phosphate (R01056, EC 5.3.1.6). Catalysed by ribose 5-phosphate isomerase A: BFS30_23755; ribose 5-phosphate isomerase B: BFS30_07190, BFS30_19400.

Formaldehyde assimilation, ribulose monophosphate pathway (module M00345, complete in this genome)
1) D-Ribulose 5-phosphate + Formaldehyde <=> D-arabino-Hex-3-ulose 6-phosphate (R05338, EC 4.1.2.43). Catalysed by 3-hexulose-6-phosphate synthase: BFS30_16375.
2) D-arabino-Hex-3-ulose 6-phosphate <=> D-Fructose 6-phosphate (R05339, EC 5.3.1.27). Catalysed by 6-phospho-3-hexuloisomerase: BFS30_16370.
3) D-Fructose 6-phosphate <=> D-Fructose 1,6-bisphosphate. ATP + D-Fructose 6-phosphate <=> ADP + D-Fructose 1,6-bisphosphate (R00756, EC 2.7.1.11). Catalysed by 6-phosphofructokinase 1: BFS30_05115, BFS30_10290.
4) D-Fructose 1,6-bisphosphate <=> D-Glyceraldehyde 3-phosphate. D-Fructose 1,6-bisphosphate <=> Glycerone phosphate + D-Glyceraldehyde 3-phosphate (R01068, EC 4.1.2.13). Catalysed by fructose-bisphosphate aldolase, class II: BFS30_02410.

Citrate cycle, first carbon oxidation, oxaloacetate => 2-oxoglutarate (module M00010, complete in this genome)
1) Oxaloacetate + Acetyl-CoA => Citrate. Citrate + CoA <=> Acetyl-CoA + H2O + Oxaloacetate (R00351, EC 2.3.3.1). Catalysed by citrate synthase: BFS30_25960.
2) Citrate => Isocitrate. Citrate <=> cis-Aconitate + H2O (R01325, EC 4.2.1.3). Catalysed by aconitate hydratase: BFS30_12875. Then: Isocitrate <=> cis-Aconitate + H2O (R01900, EC 4.2.1.3). Catalysed by aconitate hydratase: BFS30_12875. Alternatively: Citrate <=> Isocitrate (R01324, EC 4.2.1.3). Catalysed by aconitate hydratase: BFS30_12875.
3) Isocitrate => 2-Oxoglutarate. Isocitrate + NADP+ <=> Oxalosuccinate + NADPH + H+ (R01899, EC 1.1.1.42). Catalysed by isocitrate dehydrogenase: BFS30_13245. Then: Oxalosuccinate <=> 2-Oxoglutarate + CO2 (R00268, EC 1.1.1.42). Catalysed by isocitrate dehydrogenase: BFS30_13245. Alternatively: Isocitrate + NADP+ <=> 2-Oxoglutarate + CO2 + NADPH + H+ (R00267, EC 1.1.1.42). Catalysed by isocitrate dehydrogenase: BFS30_13245.

Proline biosynthesis, glutamate => proline (module M00015, complete in this genome)
1) L-Glutamate => L-Glutamyl 5-phosphate. ATP + L-Glutamate <=> ADP + L-Glutamyl 5-phosphate (R00239, EC 2.7.2.11). Catalysed by glutamate 5-kinase: BFS30_20300.
2) L-Glutamyl 5-phosphate => L-Glutamate 5-semialdehyde. L-Glutamate 5-semialdehyde + Orthophosphate + NADP+ <=> L-Glutamyl 5-phosphate + NADPH + H+ (R03313, EC 1.2.1.41). Catalysed by glutamate-5-semialdehyde dehydrogenase: BFS30_20305.
3) L-Glutamate 5-semialdehyde => (S)-1-Pyrroline-5-carboxylate. L-Glutamate 5-semialdehyde <=> (S)-1-Pyrroline-5-carboxylate + H2O (R03314). Non-enzymatic.
4) (S)-1-Pyrroline-5-carboxylate => L-Proline. L-Proline + NADP+ <=> (S)-1-Pyrroline-5-carboxylate + NADPH + H+ (R01251, EC 1.5.1.2). Catalysed by pyrroline-5-carboxylate reductase: BFS30_05775.

Cysteine biosynthesis, serine => cysteine (module M00021, complete in this genome)
1) L-Serine => O-Acetyl-L-serine. L-Serine + Acetyl-CoA <=> O-Acetyl-L-serine + CoA (R00586, EC 2.3.1.30). Catalysed by serine O-acetyltransferase: BFS30_00130.
2) O-Acetyl-L-serine + Hydrogen sulfide => L-Cysteine. O-Acetyl-L-serine + Hydrogen sulfide <=> L-Cysteine + Acetate (R00897, EC 2.5.1.47). Catalysed by cysteine synthase: BFS30_18580.

Cysteine biosynthesis, homocysteine + serine => cysteine (module M00338, complete in this genome)
1) L-Serine + L-Homocysteine => L-Cystathionine. L-Serine + L-Homocysteine <=> L-Cystathionine + H2O (R01290, EC 4.2.1.22). Catalysed by cystathionine beta-synthase: BFS30_02310.
2) L-Cystathionine => L-Cysteine. L-Cystathionine + H2O <=> L-Cysteine + Ammonia + 2-Oxobutanoate (R01001, EC 4.4.1.1). Catalysed by cystathionine gamma-lyase: BFS30_17735.

Lysine biosynthesis, succinyl-DAP pathway, aspartate => lysine (module M00016, partly present)
1) L-Aspartate => 4-Phospho-L-aspartate. Reaction R00480 (BFS30_03875, BFS30_17650, BFS30_20330, BFS30_07280), as in step 1 of module M00018.
2) 4-Phospho-L-aspartate => L-Aspartate 4-semialdehyde. Reaction R02291 (BFS30_08010), as in step 2 of module M00018.
3) L-Aspartate 4-semialdehyde => (2S,4S)-4-Hydroxy-2,3,4,5-tetrahydrodipicolinate. L-Aspartate 4-semialdehyde + Pyruvate <=> (2S,4S)-4-Hydroxy-2,3,4,5-tetrahydrodipicolinate + H2O (R10147, EC 4.3.3.7). Catalysed by 4-hydroxy-tetrahydrodipicolinate synthase: BFS30_10050.
4) (2S,4S)-4-Hydroxy-2,3,4,5-tetrahydrodipicolinate => 2,3,4,5-Tetrahydrodipicolinate. 2,3,4,5-Tetrahydrodipicolinate + NAD+ + H2O <=> (2S,4S)-4-Hydroxy-2,3,4,5-tetrahydrodipicolinate + NADH + H+ (R04198, EC 1.17.1.8). Catalysed by 4-hydroxy-tetrahydrodipicolinate reductase: BFS30_08560. Alternatively: 2,3,4,5-Tetrahydrodipicolinate + NADP+ + H2O <=> (2S,4S)-4-Hydroxy-2,3,4,5-tetrahydrodipicolinate + NADPH + H+ (R04199, EC 1.17.1.8). Catalysed by 4-hydroxy-tetrahydrodipicolinate reductase: BFS30_08560.
5) 2,3,4,5-Tetrahydrodipicolinate => N-Succinyl-2-L-amino-6-oxoheptanedioate. Succinyl-CoA + 2,3,4,5-Tetrahydrodipicolinate + H2O <=> CoA + N-Succinyl-2-L-amino-6-oxoheptanedioate (R04365, EC 2.3.1.117). Catalysed by 2,3,4,5-tetrahydropyridine-2,6-dicarboxylate N-succinyltransferase: BFS30_13805.
6) N-Succinyl-2-L-amino-6-oxoheptanedioate => N-Succinyl-LL-2,6-diaminoheptanedioate. N-Succinyl-LL-2,6-diaminoheptanedioate + 2-Oxoglutarate <=> N-Succinyl-2-L-amino-6-oxoheptanedioate + L-Glutamate (R04475, EC 2.6.1.17). Catalysed by acetylornithine/N-succinyldiaminopimelate aminotransferase: BFS30_05760.
7) N-Succinyl-LL-2,6-diaminoheptanedioate => LL-2,6-Diaminoheptanedioate. Reaction R02734. No gene is listed for this step.
8) LL-2,6-Diaminoheptanedioate <=> meso-2,6-Diaminoheptanedioate (R02735, EC 5.1.1.7). Catalysed by diaminopimelate epimerase: BFS30_10975.
9) meso-2,6-Diaminoheptanedioate => L-Lysine. meso-2,6-Diaminoheptanedioate <=> L-Lysine + CO2 (R00451, EC 4.1.1.20). Catalysed by diaminopimelate decarboxylase: BFS30_20335.

Methionine biosynthesis, aspartate => homoserine => methionine (module M00017, partly present)
1) L-Aspartate => 4-Phospho-L-aspartate. Reaction R00480 (BFS30_03875, BFS30_17650, BFS30_20330, BFS30_07280), as in step 1 of module M00018.
2) 4-Phospho-L-aspartate => L-Aspartate 4-semialdehyde. Reaction R02291 (BFS30_08010), as in step 2 of module M00018.
3) L-Aspartate 4-semialdehyde => L-Homoserine. Reaction R01773 (BFS30_26540, BFS30_07280), as in step 3 of module M00018. Alternatively: Reaction R01775 (BFS30_26540, BFS30_07280), as in step 3 of module M00018.
4) L-Homoserine => O-Succinyl-L-homoserine. Succinyl-CoA + L-Homoserine <=> CoA + O-Succinyl-L-homoserine (R01777, EC 2.3.1.46). Catalysed by homoserine O-acetyltransferase/O-succinyltransferase: BFS30_26535.
5) O-Succinyl-L-homoserine => L-Cystathionine. O-Succinyl-L-homoserine + L-Cysteine <=> L-Cystathionine + Succinate (R03260, EC 2.5.1.48). Catalysed by cystathionine gamma-synthase: BFS30_26525.
6) From the product of step 3: L-Homoserine => O-Phospho-L-homoserine. Reaction R01771 (BFS30_07285), as in step 4 of module M00018.
7) O-Phospho-L-homoserine => L-Cystathionine. Reaction R13363. No gene is listed for this step.
8) L-Cystathionine => L-Homocysteine. Reaction R01286. No gene is listed for this step.
9) L-Homocysteine => L-Methionine. 5-Methyltetrahydrofolate + L-Homocysteine <=> Tetrahydrofolate + L-Methionine (R00946, EC 2.1.1.13). Catalysed by 5-methyltetrahydrofolate--homocysteine methyltransferase: BFS30_07305. Alternatively: 5-Methyltetrahydropteroyltri-L-glutamate + L-Homocysteine <=> Tetrahydropteroyltri-L-glutamate + L-Methionine (R04405, EC 2.1.1.14). Catalysed by 5-methyltetrahydropteroyltriglutamate--homocysteine methyltransferase: BFS30_18825.

Arginine biosynthesis, glutamate => acetylcitrulline => arginine (module M00845, partly present)
1) L-Glutamate => N-Acetyl-L-glutamate. Reaction R00259. No gene is listed for this step.
2) N-Acetyl-L-glutamate => N-Acetyl-L-glutamate 5-phosphate. ATP + N-Acetyl-L-glutamate <=> ADP + N-Acetyl-L-glutamate 5-phosphate (R02649, EC 2.7.2.8). Catalysed by acetylglutamate kinase: BFS30_05770.
3) N-Acetyl-L-glutamate 5-phosphate => N-Acetyl-L-glutamate 5-semialdehyde. N-Acetyl-L-glutamate 5-semialdehyde + Orthophosphate + NADP+ <=> N-Acetyl-L-glutamate 5-phosphate + NADPH + H+ (R03443, EC 1.2.1.38). Catalysed by N-acetyl-gamma-glutamyl-phosphate reductase: BFS30_05755.
4) N-Acetyl-L-glutamate 5-semialdehyde => N-Acetylornithine. N-Acetylornithine + 2-Oxoglutarate <=> N-Acetyl-L-glutamate 5-semialdehyde + L-Glutamate (R02283, EC 2.6.1.11). Catalysed by acetylornithine/N-succinyldiaminopimelate aminotransferase: BFS30_05760.
5) N-Acetylornithine + Carbamoyl phosphate => N-Acetyl-L-citrulline. Reaction R07245. No gene is listed for this step.
6) N-Acetyl-L-citrulline => L-Citrulline. N-Acetyl-L-citrulline + H2O <=> Acetate + L-Citrulline (R09107, EC 3.5.1.16). Catalysed by acetylornithine deacetylase: BFS30_05780, BFS30_18785.
7) L-Citrulline + L-Aspartate => N-(L-Arginino)succinate. ATP + L-Citrulline + L-Aspartate <=> AMP + Diphosphate + N-(L-Arginino)succinate (R01954, EC 6.3.4.5). Catalysed by argininosuccinate synthase: BFS30_05750.
8) N-(L-Arginino)succinate => L-Arginine + Fumarate. N-(L-Arginino)succinate <=> Fumarate + L-Arginine (R01086, EC 4.3.2.1). Catalysed by argininosuccinate lyase: BFS30_05790.

Shikimate pathway, phosphoenolpyruvate + erythrose-4P => chorismate (module M00022, partly present)
1) Phosphoenolpyruvate + D-Erythrose 4-phosphate => 2-Dehydro-3-deoxy-D-arabino-heptonate 7-phosphate. Reaction R01826. No gene is listed for this step.
2) 2-Dehydro-3-deoxy-D-arabino-heptonate 7-phosphate => 3-Dehydroquinate. 2-Dehydro-3-deoxy-D-arabino-heptonate 7-phosphate <=> 3-Dehydroquinate + Orthophosphate (R03083, EC 4.2.3.4). Catalysed by 3-dehydroquinate synthase: BFS30_01655.
3) 3-Dehydroquinate => 3-Dehydroshikimate. 3-Dehydroquinate <=> 3-Dehydroshikimate + H2O (R03084, EC 4.2.1.10). Catalysed by 3-dehydroquinate dehydratase II: BFS30_23700.
4) 3-Dehydroshikimate => Shikimate. Reaction R02413. No gene is listed for this step.
5) Shikimate => Shikimate 3-phosphate. ATP + Shikimate <=> ADP + Shikimate 3-phosphate (R02412, EC 2.7.1.71). Catalysed by shikimate kinase: BFS30_07975.
6) Shikimate 3-phosphate => 5-O-(1-Carboxyvinyl)-3-phosphoshikimate. Phosphoenolpyruvate + Shikimate 3-phosphate <=> Orthophosphate + 5-O-(1-Carboxyvinyl)-3-phosphoshikimate (R03460, EC 2.5.1.19). Catalysed by 3-phosphoshikimate 1-carboxyvinyltransferase: BFS30_01670.
7) 5-O-(1-Carboxyvinyl)-3-phosphoshikimate => Chorismate. 5-O-(1-Carboxyvinyl)-3-phosphoshikimate <=> Chorismate + Orthophosphate (R01714, EC 4.2.3.5). Catalysed by chorismate synthase: BFS30_01675.

Phenylalanine biosynthesis, chorismate => phenylpyruvate => phenylalanine (module M00024, partly present)
1) Chorismate <=> Prephenate (R01715, EC 5.4.99.5). Catalysed by chorismate mutase: BFS30_23815; chorismate mutase: BFS30_01665.
2) Prephenate => Phenylpyruvate. Prephenate <=> Phenylpyruvate + H2O + CO2 (R01373, EC 4.2.1.51, 4.2.1.91). Catalysed by cyclohexadienyl dehydratase: BFS30_17405; prephenate dehydratase: BFS30_01660.
3) Phenylpyruvate => L-Phenylalanine. L-Phenylalanine + 2-Oxoglutarate <=> Phenylpyruvate + L-Glutamate (R00694, EC 2.6.1.1, 2.6.1.9). Catalysed by aspartate aminotransferase: BFS30_01690, BFS30_05795, BFS30_18455; histidinol-phosphate aminotransferase: BFS30_14930.

Tyrosine biosynthesis, chorismate => HPP => tyrosine (module M00025, partly present)
1) Chorismate => Prephenate. Reaction R01715 (BFS30_23815, BFS30_01665), as in step 1 of module M00024.
2) Prephenate => 3-(4-Hydroxyphenyl)pyruvate. Prephenate + NADP+ <=> 3-(4-Hydroxyphenyl)pyruvate + CO2 + NADPH + H+ (R01730, EC 1.3.1.13). Catalysed by prephenate dehydrogenase (NADP+): BFS30_23235.
3) 3-(4-Hydroxyphenyl)pyruvate => L-Tyrosine. L-Tyrosine + 2-Oxoglutarate <=> 3-(4-Hydroxyphenyl)pyruvate + L-Glutamate (R00734, EC 2.6.1.1, 2.6.1.9). Catalysed by aspartate aminotransferase: BFS30_01690, BFS30_05795, BFS30_18455; histidinol-phosphate aminotransferase: BFS30_14930.

Isoleucine biosynthesis, pyruvate => 2-oxobutanoate (module M00535, partly present)
1) Pyruvate => (R)-2-Methylmalate. Reaction R07399. No gene is listed for this step.
2) (R)-2-Methylmalate => 2-Methylmaleate. (R)-2-Methylmalate <=> 2-Methylmaleate + H2O (R03896, EC 4.2.1.35). Catalysed by 3-isopropylmalate/(R)-2-methylmalate dehydratase large subunit: BFS30_09160; 3-isopropylmalate/(R)-2-methylmalate dehydratase small subunit: BFS30_09155.
3) 2-Methylmaleate => D-erythro-3-Methylmalate. 2-Methylmaleate + H2O <=> D-erythro-3-Methylmalate (R03898, EC 4.2.1.35). Catalysed by 3-isopropylmalate/(R)-2-methylmalate dehydratase large subunit: BFS30_09160; 3-isopropylmalate/(R)-2-methylmalate dehydratase small subunit: BFS30_09155.
4) D-erythro-3-Methylmalate => 2-Oxobutanoate. 2-Oxobutanoate + CO2 + NADH + H+ <=> D-erythro-3-Methylmalate + NAD+ (R00994, EC 1.1.1.85). Catalysed by 3-isopropylmalate dehydrogenase: BFS30_09145.

Serine biosynthesis, glycerate-3P => serine (module M00020, partly present)
1) 3-Phospho-D-glycerate <=> 3-Phosphonooxypyruvate. 3-Phospho-D-glycerate + NAD+ <=> 3-Phosphonooxypyruvate + NADH + H+ (R01513, EC 1.1.1.95). Catalysed by D-3-phosphoglycerate dehydrogenase / 2-oxoglutarate reductase: BFS30_07240, BFS30_11295, BFS30_26615.
2) 3-Phosphonooxypyruvate <=> O-Phospho-L-serine. O-Phospho-L-serine + 2-Oxoglutarate <=> 3-Phosphonooxypyruvate + L-Glutamate (R04173, EC 2.6.1.52). Catalysed by phosphoserine aminotransferase: BFS30_04340, BFS30_26620.
3) O-Phospho-L-serine => L-Serine. Reaction R00582. No gene is listed for this step.

Further reactions
L-Threonine => 2-Oxobutanoate. L-Threonine <=> 2-Oxobutanoate + Ammonia (R00996, EC 4.3.1.19). Catalysed by threonine dehydratase: BFS30_09135.
L-Methionine => S-Adenosyl-L-methionine. Orthophosphate + Diphosphate + S-Adenosyl-L-methionine <=> ATP + L-Methionine + H2O (R00177, EC 2.5.1.6). Catalysed by S-adenosylmethionine synthetase: BFS30_06285.
N-Acetylornithine => L-Ornithine. N-Acetylornithine + H2O <=> Acetate + L-Ornithine (R00669, EC 3.5.1.16). Catalysed by acetylornithine deacetylase: BFS30_05780, BFS30_18785.
L-Arginine => L-Ornithine + Urea. L-Arginine + H2O <=> L-Ornithine + Urea (R00551, EC 3.5.3.1). Catalysed by arginase: BFS30_20395.
L-Arogenate => L-Phenylalanine. L-Arogenate <=> L-Phenylalanine + H2O + CO2 (R00691, EC 4.2.1.51, 4.2.1.91). Catalysed by cyclohexadienyl dehydratase: BFS30_17405; prephenate dehydratase: BFS30_01660.
D-Ribose 5-phosphate => 5-Phospho-alpha-D-ribose 1-diphosphate. ATP + D-Ribose 5-phosphate <=> AMP + 5-Phospho-alpha-D-ribose 1-diphosphate (R01049, EC 2.7.6.1). Catalysed by ribose-phosphate pyrophosphokinase: BFS30_12520, BFS30_19590.
Pyruvate => Oxaloacetate. ATP + Pyruvate + HCO3- <=> ADP + Orthophosphate + Oxaloacetate (R00344, EC 6.4.1.1). Catalysed by pyruvate carboxylase: BFS30_02765.
3-Methyl-2-oxobutanoic acid => alpha-Isopropylmalate. alpha-Isopropylmalate + CoA <=> Acetyl-CoA + 3-Methyl-2-oxobutanoic acid + H2O (R01213, EC 2.3.3.13). Catalysed by 2-isopropylmalate synthase: BFS30_09140.
alpha-Isopropylmalate => (2R,3S)-3-Isopropylmalate. (2R,3S)-3-Isopropylmalate <=> alpha-Isopropylmalate (R10170, EC 4.2.1.33). Catalysed by 3-isopropylmalate/(R)-2-methylmalate dehydratase large subunit: BFS30_09160; 3-isopropylmalate/(R)-2-methylmalate dehydratase small subunit: BFS30_09155.
(2R,3S)-3-Isopropylmalate => 4-Methyl-2-oxopentanoate. (2R,3S)-3-Isopropylmalate + NAD+ <=> 4-Methyl-2-oxopentanoate + CO2 + NADH + H+ (R10052, EC 1.1.1.85). Catalysed by 3-isopropylmalate dehydrogenase: BFS30_09145.
L-Aspartate <=> Oxaloacetate. L-Aspartate + 2-Oxoglutarate <=> Oxaloacetate + L-Glutamate (R00355, EC 2.6.1.1). Catalysed by aspartate aminotransferase: BFS30_01690, BFS30_05795, BFS30_18455.
L-Aspartate => L-Asparagine. ATP + L-Aspartate + L-Glutamine + H2O <=> AMP + Diphosphate + L-Asparagine + L-Glutamate (R00578, EC 6.3.5.4). Catalysed by asparagine synthase (glutamine-hydrolysing): BFS30_01285, BFS30_17175, BFS30_25175.
L-Glutamate => L-Glutamine. ATP + L-Glutamate + Ammonia <=> ADP + Orthophosphate + L-Glutamine (R00253, EC 6.3.1.2). Catalysed by glutamine synthetase: BFS30_01850, BFS30_16710.
L-Glutamine => L-Glutamate. 2 L-Glutamate + NADP+ <=> L-Glutamine + 2-Oxoglutarate + NADPH + H+ (R00114, EC 1.4.1.13). Catalysed by glutamate synthase (NADPH) large chain: BFS30_23885; glutamate synthase (NADPH) small chain: gltD (BFS30_23880).
L-Threonine <=> Glycine. L-Threonine <=> Glycine + Acetaldehyde (R00751, EC 4.1.2.48). Catalysed by threonine aldolase: BFS30_10305.
Glycine <=> L-Serine. 5,10-Methylenetetrahydrofolate + Glycine + H2O <=> Tetrahydrofolate + L-Serine (R00945, EC 2.1.2.1). Catalysed by glycine hydroxymethyltransferase: glyA (BFS30_07000).
L-Serine => Pyruvate. L-Serine <=> Pyruvate + Ammonia (R00220, EC 4.3.1.17, 4.3.1.19). Catalysed by L-serine dehydratase: BFS30_11150; threonine dehydratase: BFS30_09135.
(S)-1-Pyrroline-5-carboxylate => L-Proline. L-Proline + NAD+ <=> (S)-1-Pyrroline-5-carboxylate + NADH + H+ (R01248, EC 1.5.1.2). Catalysed by pyrroline-5-carboxylate reductase: BFS30_05775.
O-Phospho-L-serine => L-Cysteine. O-Phospho-L-serine + Hydrogen sulfide <=> L-Cysteine + Orthophosphate (R07274, EC 2.5.1.47). Catalysed by cysteine synthase: BFS30_18580.
L-Phenylalanine => L-Tyrosine. Tetrahydrobiopterin + L-Phenylalanine + Oxygen <=> Dihydrobiopterin + L-Tyrosine + H2O (R01795, EC 1.14.16.1). Catalysed by phenylalanine-4-hydroxylase: BFS30_10380.
O-Acetyl-L-serine => S-Sulfo-L-cysteine. O-Acetyl-L-serine + Thiosulfate <=> S-Sulfo-L-cysteine + Acetate (R03132, EC 2.5.1.144). Catalysed by S-sulfo-L-cysteine synthase (O-acetyl-L-serine-dependent): BFS30_00125.
L-Histidinol => L-Histidine. L-Histidinol + 2 NAD+ + H2O <=> L-Histidine + 2 NADH + 2 H+ (R01158, EC 1.1.1.23). Catalysed by histidinol dehydrogenase: BFS30_14935.
L-Leucine <=> 4-Methyl-2-oxopentanoate. L-Leucine + 2-Oxoglutarate <=> 4-Methyl-2-oxopentanoate + L-Glutamate (R01090, EC 2.6.1.42). Catalysed by branched-chain amino acid aminotransferase: BFS30_03835, BFS30_09185, BFS30_11280.

Modules complete in this genome
Valine/isoleucine biosynthesis, pyruvate => valine / 2-oxobutanoate => isoleucine (M00019)
Cysteine biosynthesis, serine => cysteine (M00021)
Tryptophan biosynthesis, chorismate => tryptophan (M00023)
Histidine biosynthesis, PRPP => histidine (M00026)
Cysteine biosynthesis, homocysteine + serine => cysteine (M00338)
Formaldehyde assimilation, ribulose monophosphate pathway (M00345)
Citrate cycle, first carbon oxidation, oxaloacetate => 2-oxoglutarate (M00010)
Glycolysis, core module involving three-carbon compounds (M00002)
PRPP biosynthesis, ribose-5P => PRPP (M00005)
Pentose phosphate pathway, non-oxidative phase, fructose-6P => ribose-5P (M00007)
Proline biosynthesis, glutamate => proline (M00015)
Threonine biosynthesis, aspartate => homoserine => threonine (M00018)
Isoleucine biosynthesis, threonine => 2-oxobutanoate => isoleucine (M00570)
Pentose phosphate pathway, archaea, fructose-6P => ribose-5P (M00580)
Leucine biosynthesis, 2-oxoisovalerate => 2-oxoisocaproate (M00432)
